tarmodel019D (hongzhonglu/AlphaGEM): Butanoate metabolism
Organism: an organism or community that the file does not name
7 reactions and 8 genes.
The model file names no subsystems; reactions are grouped by the subsystem or pathway that their identifiers have in BiGG, VMH, KEGG or MetaCyc, so a group may be only a fragment of its pathway.

- (R)-3-Hydroxybutanoate + Nicotinamide adenine dinucleotide <-> Acetoacetate + H+ + Nicotinamide adenine dinucleotide - reduced in the cytosol. (R)-3-Hydroxybutanoate:NAD+ oxidoreductase (EC 1.1.1.30), encoded by 3_1903.
- butan-1-al + Coenzyme A + Nicotinamide adenine dinucleotide <-> Butanoyl-CoA + H+ + Nicotinamide adenine dinucleotide - reduced in the cytosol. butanal:NAD+ oxidoreductase (CoA-acylating) (EC 1.2.1.10, 1.2.1.57, 1.2.1.87), no gene assigned.
- Acetate + Butanoyl-CoA -> Acetyl-CoA + butanoate in the cytosol. acetate CoA-transferase (EC 2.8.3.1, 2.8.3.8), encoded by 2_972.
- ATP + butanoate + Coenzyme A -> AMP + Butanoyl-CoA + Diphosphate in the cytosol. Butanoate:CoA ligase (AMP-forming) (EC 6.2.1.2), encoded by 2_1152.
- (S)-3-Hydroxybutanoyl-CoA + Nicotinamide adenine dinucleotide phosphate <-> Acetoacetyl-CoA + H+ + Nicotinamide adenine dinucleotide phosphate - reduced in the cytosol. 3-hydroxybutyryl-CoA dehydrogenase (EC 1.1.1.157), encoded by 2_1068 or 2_1068 or 2_1068 or 2_1068 or 2_1068.
- CO2 + H2O <-> H+ + Bicarbonate in the cytosol. HCO3 equilibration reaction (EC 4.2.1.1), encoded by 3_705 or 3_704 or 2_1393 or 3_705.
- (S,S)-2,3-butanediol + Nicotinamide adenine dinucleotide <-> (S)-acetoin + H+ + Nicotinamide adenine dinucleotide - reduced in the cytosol. (S,S)-butanediol dehydrogenase;[(S,S)-2,3-butanediol-forming]-(S)-acetoin reductase;(S)-acetoin reductase [(S,S)-2,3-butanediol forming];[(S)-acetoin forming]-(S,S)-2,3-butanediol dehydrogenase (EC 1.1.1.76), encoded by 3_2255.